One subsystem of pcSecKmarx_NG (edkerk/pcSecYeastSpecies), a genome-scale metabolic model of an organism or community that the file does not name: 21501 reactions and 269 genes (part 15 of 104).
The model file names no subsystems; reactions are grouped by the subsystem or pathway that their identifiers have in BiGG, VMH, KEGG or MetaCyc, so a group may be only a fragment of its pathway.

reaction | equation | compartment | EC | gene rule | PMID
KLMA_30539_M9_ERNG_FL_NG_Htm1p_Pdi1P complex ER demanosylation | 6 H2O[endoplasmic reticulum] + KLMA_30539_M9_misf_G2 [endoplasmic reticulum] -> 6 D-mannose [endoplasmic reticulum] + KLMA_30539_M9_misf_G3 [endoplasmic reticulum] | several | - | - | -
KLMA 30539 M9 cycle accumulation sec acc kar2p complex | 160 H2O[endoplasmic reticulum] + 160 ATP [endoplasmic reticulum] + KLMA_30539_M9_misf2 [endoplasmic reticulum] -> 160 H+[endoplasmic reticulum] + 160 phosphate [endoplasmic reticulum] + 160 ADP [endoplasmic reticulum] + KLMA_30539_M9_misfolding_acc [endoplasmic reticulum] | several | - | - | -
KLMA_30545_ERNG_FLI_NG_Cwh41p_complex ER Glycan trimming I | 5 H2O[endoplasmic reticulum] + KLMA_30545_G3M9 [endoplasmic reticulum] -> 5 D-glucose[endoplasmic reticulum] + KLMA_30545_G2M9 [endoplasmic reticulum] | several | - | - | -
KLMA_30545_ERNG_FLII_NG_Rot2p_complex ER Glycan trimming II | 5 H2O[endoplasmic reticulum] + KLMA_30545_G2M9 [endoplasmic reticulum] -> 5 D-glucose[endoplasmic reticulum] + KLMA_30545_G1M9 [endoplasmic reticulum] | several | - | - | -
KLMA_30545_ERNG_FLIII_NG_Rot2p_complex ER Glycan trimming III | 5 H2O[endoplasmic reticulum] + KLMA_30545_G1M9 [endoplasmic reticulum] -> 5 D-glucose[endoplasmic reticulum] + KLMA_30545_M9 [endoplasmic reticulum] | several | - | - | -
KLMA_30545_ERNG_FLIV_NG_Mns1p_complex ER demanosylation I | 5 H2O[endoplasmic reticulum] + KLMA_30545_M9 [endoplasmic reticulum] -> 5 D-mannose [endoplasmic reticulum] + KLMA_30545_M8 [endoplasmic reticulum] | several | - | - | -
KLMA_30545_M8_COPII_TransM_ERGL1B_sec_Sec12p_Sar1p_Sec23p_Sec24p_Bet1p_Bos1p_complex Pre budding complex forming for soluble proteins | H2O[endoplasmic reticulum] + GTP [endoplasmic reticulum] + KLMA_30545_M8 [endoplasmic reticulum] -> H+[endoplasmic reticulum] + GDP [endoplasmic reticulum] + phosphate [endoplasmic reticulum] + KLMA_30545_M8_COP_coated [endoplasmic reticulum] | several | - | - | -
KLMA_30545_M8_COPII_common_ERGLA_Sec12p_Sar1p_Sec23p_Sec24p_Erv29p COPII formation | KLMA_30545_M8_COP_coated [endoplasmic reticulum] -> KLMA 30545 M8 COP coated [cytoplasm] | several | - | - | -
KLMA_30545_M8_COPII_common_ERGLA_Ypt1p_Uso1p_bug1p_Bet3p_Bet5p_Trs20p_Trs23p_Trs31p_Trs33p COPII fusion | H2O [cytoplasm] + GTP [cytoplasm] + KLMA 30545 M8 COP coated [cytoplasm] -> H+ [cytoplasm] + phosphate [cytoplasm] + GDP [cytoplasm] + KLMA 30545 M8[Golgi] [Golgi] | several | - | - | -
KLMA 30545 M9 ERAD misfold sec Kar2p complex | 10 H2O[endoplasmic reticulum] + 10 ATP [endoplasmic reticulum] + KLMA_30545_M9 [endoplasmic reticulum] -> 10 H+[endoplasmic reticulum] + 10 phosphate [endoplasmic reticulum] + 10 ADP [endoplasmic reticulum] + KLMA_30545_M9_misf [endoplasmic reticulum] | several | - | - | -
KLMA_30545_M9_ER demanosylation_s_ERAD3A_sec_Mns1p_complex | 5 H2O[endoplasmic reticulum] + KLMA_30545_M9_misf_G1 [endoplasmic reticulum] -> 5 D-mannose [endoplasmic reticulum] + KLMA_30545_M9_misf_G2 [endoplasmic reticulum] | several | - | - | -
KLMA_30545_M9_ERNG_FL_NG_Htm1p_Pdi1P complex ER demanosylation | 5 H2O[endoplasmic reticulum] + KLMA_30545_M9_misf_G2 [endoplasmic reticulum] -> 5 D-mannose [endoplasmic reticulum] + KLMA_30545_M9_misf_G3 [endoplasmic reticulum] | several | - | - | -
KLMA 30545 M9 cycle accumulation sec acc kar2p complex | 100 H2O[endoplasmic reticulum] + 100 ATP [endoplasmic reticulum] + KLMA_30545_M9_misf2 [endoplasmic reticulum] -> 100 H+[endoplasmic reticulum] + 100 phosphate [endoplasmic reticulum] + 100 ADP [endoplasmic reticulum] + KLMA_30545_M9_misfolding_acc [endoplasmic reticulum] | several | - | - | -
KLMA 30583 ERAD misfold sec Kar2p complex | 15 H2O[endoplasmic reticulum] + 15 ATP [endoplasmic reticulum] + KLMA_30583 [endoplasmic reticulum] -> 15 H+[endoplasmic reticulum] + 15 phosphate [endoplasmic reticulum] + 15 ADP [endoplasmic reticulum] + KLMA_30583_misf [endoplasmic reticulum] | several | - | - | -
KLMA 30583 cycle accumulation sec acc kar2p complex | 150 H2O[endoplasmic reticulum] + 150 ATP [endoplasmic reticulum] + KLMA_30583_misf2 [endoplasmic reticulum] -> 150 H+[endoplasmic reticulum] + 150 phosphate [endoplasmic reticulum] + 150 ADP [endoplasmic reticulum] + KLMA_30583_misfolding_acc [endoplasmic reticulum] | several | - | - | -
KLMA_30583_COPII_TransM_ERGL1B_sec_Sec12p_Sar1p_Sec23p_Sec24p_Bet1p_Bos1p_complex Pre budding complex forming for soluble proteins | H2O[endoplasmic reticulum] + GTP [endoplasmic reticulum] + KLMA_30583 [endoplasmic reticulum] -> H+[endoplasmic reticulum] + GDP [endoplasmic reticulum] + phosphate [endoplasmic reticulum] + KLMA_30583_COP_coated [endoplasmic reticulum] | several | - | - | -
KLMA_30583_COPII_common_ERGLA_Sec12p_Sar1p_Sec23p_Sec24p_Erv29p COPII formation | KLMA_30583_COP_coated [endoplasmic reticulum] -> KLMA 30583 COP coated [cytoplasm] | several | - | - | -
KLMA_30583_COPII_common_ERGLA_Ypt1p_Uso1p_bug1p_Bet3p_Bet5p_Trs20p_Trs23p_Trs31p_Trs33p COPII fusion | H2O [cytoplasm] + GTP [cytoplasm] + KLMA 30583 COP coated [cytoplasm] -> H+ [cytoplasm] + phosphate [cytoplasm] + GDP [cytoplasm] + KLMA_30583[Golgi] [Golgi] | several | - | - | -
KLMA 30595 ERAD misfold sec Kar2p complex | 17 H2O[endoplasmic reticulum] + 17 ATP [endoplasmic reticulum] + KLMA_30595 [endoplasmic reticulum] -> 17 H+[endoplasmic reticulum] + 17 phosphate [endoplasmic reticulum] + 17 ADP [endoplasmic reticulum] + KLMA_30595_misf [endoplasmic reticulum] | several | - | - | -
KLMA 30595 cycle accumulation sec acc kar2p complex | 170 H2O[endoplasmic reticulum] + 170 ATP [endoplasmic reticulum] + KLMA_30595_misf2 [endoplasmic reticulum] -> 170 H+[endoplasmic reticulum] + 170 phosphate [endoplasmic reticulum] + 170 ADP [endoplasmic reticulum] + KLMA_30595_misfolding_acc [endoplasmic reticulum] | several | - | - | -
KLMA_30595_COPII_TransM_ERGL1B_sec_Sec12p_Sar1p_Sec23p_Sec24p_Bet1p_Bos1p_complex Pre budding complex forming for soluble proteins | H2O[endoplasmic reticulum] + GTP [endoplasmic reticulum] + KLMA_30595 [endoplasmic reticulum] -> H+[endoplasmic reticulum] + GDP [endoplasmic reticulum] + phosphate [endoplasmic reticulum] + KLMA_30595_COP_coated [endoplasmic reticulum] | several | - | - | -
KLMA_30595_COPII_common_ERGLA_Sec12p_Sar1p_Sec23p_Sec24p_Erv29p COPII formation | KLMA_30595_COP_coated [endoplasmic reticulum] -> KLMA 30595 COP coated [cytoplasm] | several | - | - | -
KLMA_30595_COPII_common_ERGLA_Ypt1p_Uso1p_bug1p_Bet3p_Bet5p_Trs20p_Trs23p_Trs31p_Trs33p COPII fusion | H2O [cytoplasm] + GTP [cytoplasm] + KLMA 30595 COP coated [cytoplasm] -> H+ [cytoplasm] + phosphate [cytoplasm] + GDP [cytoplasm] + KLMA_30595[Golgi] [Golgi] | several | - | - | -
KLMA 30601 ERAD misfold sec Kar2p complex | 14 H2O[endoplasmic reticulum] + 14 ATP [endoplasmic reticulum] + KLMA_30601 [endoplasmic reticulum] -> 14 H+[endoplasmic reticulum] + 14 phosphate [endoplasmic reticulum] + 14 ADP [endoplasmic reticulum] + KLMA_30601_misf [endoplasmic reticulum] | several | - | - | -
KLMA 30601 cycle accumulation sec acc kar2p complex | 140 H2O[endoplasmic reticulum] + 140 ATP [endoplasmic reticulum] + KLMA_30601_misf2 [endoplasmic reticulum] -> 140 H+[endoplasmic reticulum] + 140 phosphate [endoplasmic reticulum] + 140 ADP [endoplasmic reticulum] + KLMA_30601_misfolding_acc [endoplasmic reticulum] | several | - | - | -
KLMA_30601_COPII_TransM_ERGL1B_sec_Sec12p_Sar1p_Sec23p_Sec24p_Bet1p_Bos1p_complex Pre budding complex forming for soluble proteins | H2O[endoplasmic reticulum] + GTP [endoplasmic reticulum] + KLMA_30601 [endoplasmic reticulum] -> H+[endoplasmic reticulum] + GDP [endoplasmic reticulum] + phosphate [endoplasmic reticulum] + KLMA_30601_COP_coated [endoplasmic reticulum] | several | - | - | -
KLMA_30601_COPII_common_ERGLA_Sec12p_Sar1p_Sec23p_Sec24p_Erv29p COPII formation | KLMA_30601_COP_coated [endoplasmic reticulum] -> KLMA 30601 COP coated [cytoplasm] | several | - | - | -
KLMA_30601_COPII_common_ERGLA_Ypt1p_Uso1p_bug1p_Bet3p_Bet5p_Trs20p_Trs23p_Trs31p_Trs33p COPII fusion | H2O [cytoplasm] + GTP [cytoplasm] + KLMA 30601 COP coated [cytoplasm] -> H+ [cytoplasm] + phosphate [cytoplasm] + GDP [cytoplasm] + KLMA_30601[Golgi] [Golgi] | several | - | - | -
KLMA 30607 ERAD misfold sec Kar2p complex | 17 H2O[endoplasmic reticulum] + 17 ATP [endoplasmic reticulum] + KLMA_30607 [endoplasmic reticulum] -> 17 H+[endoplasmic reticulum] + 17 phosphate [endoplasmic reticulum] + 17 ADP [endoplasmic reticulum] + KLMA_30607_misf [endoplasmic reticulum] | several | - | - | -
KLMA 30607 cycle accumulation sec acc kar2p complex | 170 H2O[endoplasmic reticulum] + 170 ATP [endoplasmic reticulum] + KLMA_30607_misf2 [endoplasmic reticulum] -> 170 H+[endoplasmic reticulum] + 170 phosphate [endoplasmic reticulum] + 170 ADP [endoplasmic reticulum] + KLMA_30607_misfolding_acc [endoplasmic reticulum] | several | - | - | -
KLMA_30607_COPII_TransM_ERGL1B_sec_Sec12p_Sar1p_Sec23p_Sec24p_Bet1p_Bos1p_complex Pre budding complex forming for soluble proteins | H2O[endoplasmic reticulum] + GTP [endoplasmic reticulum] + KLMA_30607 [endoplasmic reticulum] -> H+[endoplasmic reticulum] + GDP [endoplasmic reticulum] + phosphate [endoplasmic reticulum] + KLMA_30607_COP_coated [endoplasmic reticulum] | several | - | - | -
KLMA_30607_COPII_common_ERGLA_Sec12p_Sar1p_Sec23p_Sec24p_Erv29p COPII formation | KLMA_30607_COP_coated [endoplasmic reticulum] -> KLMA 30607 COP coated [cytoplasm] | several | - | - | -
KLMA_30607_COPII_common_ERGLA_Ypt1p_Uso1p_bug1p_Bet3p_Bet5p_Trs20p_Trs23p_Trs31p_Trs33p COPII fusion | H2O [cytoplasm] + GTP [cytoplasm] + KLMA 30607 COP coated [cytoplasm] -> H+ [cytoplasm] + phosphate [cytoplasm] + GDP [cytoplasm] + KLMA_30607[Golgi] [Golgi] | several | - | - | -
KLMA_30617_ERNG_FLI_NG_Cwh41p_complex ER Glycan trimming I | 2 H2O[endoplasmic reticulum] + KLMA_30617_G3M9 [endoplasmic reticulum] -> 2 D-glucose[endoplasmic reticulum] + KLMA_30617_G2M9 [endoplasmic reticulum] | several | - | - | -
KLMA_30617_ERNG_FLII_NG_Rot2p_complex ER Glycan trimming II | 2 H2O[endoplasmic reticulum] + KLMA_30617_G2M9 [endoplasmic reticulum] -> 2 D-glucose[endoplasmic reticulum] + KLMA_30617_G1M9 [endoplasmic reticulum] | several | - | - | -
KLMA_30617_ERNG_FLIII_NG_Rot2p_complex ER Glycan trimming III | 2 H2O[endoplasmic reticulum] + KLMA_30617_G1M9 [endoplasmic reticulum] -> 2 D-glucose[endoplasmic reticulum] + KLMA_30617_M9 [endoplasmic reticulum] | several | - | - | -
KLMA_30617_ERNG_FLIV_NG_Mns1p_complex ER demanosylation I | 2 H2O[endoplasmic reticulum] + KLMA_30617_M9 [endoplasmic reticulum] -> 2 D-mannose [endoplasmic reticulum] + KLMA_30617_M8 [endoplasmic reticulum] | several | - | - | -
KLMA_30617_M8_COPII_TransM_ERGL1B_sec_Sec12p_Sar1p_Sec23p_Sec24p_Bet1p_Bos1p_complex Pre budding complex forming for soluble proteins | H2O[endoplasmic reticulum] + GTP [endoplasmic reticulum] + KLMA_30617_M8 [endoplasmic reticulum] -> H+[endoplasmic reticulum] + GDP [endoplasmic reticulum] + phosphate [endoplasmic reticulum] + KLMA_30617_M8_COP_coated [endoplasmic reticulum] | several | - | - | -
KLMA_30617_M8_COPII_common_ERGLA_Sec12p_Sar1p_Sec23p_Sec24p_Erv29p COPII formation | KLMA_30617_M8_COP_coated [endoplasmic reticulum] -> KLMA 30617 M8 COP coated [cytoplasm] | several | - | - | -
KLMA_30617_M8_COPII_common_ERGLA_Ypt1p_Uso1p_bug1p_Bet3p_Bet5p_Trs20p_Trs23p_Trs31p_Trs33p COPII fusion | H2O [cytoplasm] + GTP [cytoplasm] + KLMA 30617 M8 COP coated [cytoplasm] -> H+ [cytoplasm] + phosphate [cytoplasm] + GDP [cytoplasm] + KLMA 30617 M8[Golgi] [Golgi] | several | - | - | -
KLMA 30617 M9 ERAD misfold sec Kar2p complex | 10 H2O[endoplasmic reticulum] + 10 ATP [endoplasmic reticulum] + KLMA_30617_M9 [endoplasmic reticulum] -> 10 H+[endoplasmic reticulum] + 10 phosphate [endoplasmic reticulum] + 10 ADP [endoplasmic reticulum] + KLMA_30617_M9_misf [endoplasmic reticulum] | several | - | - | -
KLMA_80337_GPI_GPI transfer using sugar and lipid dispatched from misfolded GPI protein_GPIR_complex | 6-O-2-O-alpha-D-mannosyl-(1-2)-{alpha-D-mannosyl-2-O-((2-aminoethyl)phosphoryl)-(1-2)-alpha-D-mannosyl-(1-6)-2-O-((2-aminoethyl)phosphoryl)-alpha-D-mannosyl-(1-4)-alpha-D-glucosaminyl}-O-inositol-P-ceramide C (C26) [endoplasmic reticulum] + KLMA_80337 [endoplasmic reticulum] -> H2O[endoplasmic reticulum] + KLMA_80337_GPI_G6 [endoplasmic reticulum] | several | - | - | -
KLMA 80337 GPI G6 ERAD misfold sec Kar2p complex | 2 H2O[endoplasmic reticulum] + 2 ATP [endoplasmic reticulum] + KLMA_80337_GPI_G6 [endoplasmic reticulum] -> 2 H+[endoplasmic reticulum] + 2 phosphate [endoplasmic reticulum] + 2 ADP [endoplasmic reticulum] + KLMA_80337_GPI_G6_misf [endoplasmic reticulum] | several | - | - | -
KLMA_80337_GPI_G6_COPII_GPI_ERGL1C_sec_Sec12p_Sar1p_Sec23p_Sec24p_Emp24p_Erp1p_Erp2p_Erv25p_Bos1p_Bet1p_complex Pre budding complex forming for GPI-anchored proteins | H2O[endoplasmic reticulum] + GTP [endoplasmic reticulum] + KLMA_80337_GPI_G6 [endoplasmic reticulum] -> H+[endoplasmic reticulum] + GDP [endoplasmic reticulum] + phosphate [endoplasmic reticulum] + KLMA_80337_GPI_G6_GPI_G1_COP [endoplasmic reticulum] | several | - | - | -
KLMA_80337_GPI_G6_COPII_GPI_ERGLB_Sec13p_Sec31p_Sec16p_Sed4p_Sec5p_Sec17p COPII formation | KLMA_80337_GPI_G6_GPI_G1_COP [endoplasmic reticulum] -> KLMA 80337 GPI G6 GPI G2 COP [cytoplasm] | several | - | - | -
KLMA_80337_GPI_G6_COPII_GPI_ERGLB_Ypt1p_Uso1p_bug1p_Bet3p_Bet5p_Trs20p_Trs23p_Trs31p_Trs33p COPII fusion | H2O [cytoplasm] + GTP [cytoplasm] + KLMA 80337 GPI G6 GPI G2 COP [cytoplasm] -> H+ [cytoplasm] + phosphate [cytoplasm] + GDP [cytoplasm] + KLMA 80337 GPI G6[Golgi] [Golgi] | several | - | - | -
KLMA_30617_M9_ER demanosylation_s_ERAD3A_sec_Mns1p_complex | 2 H2O[endoplasmic reticulum] + KLMA_30617_M9_misf_G1 [endoplasmic reticulum] -> 2 D-mannose [endoplasmic reticulum] + KLMA_30617_M9_misf_G2 [endoplasmic reticulum] | several | - | - | -
KLMA_30617_M9_ERNG_FL_NG_Htm1p_Pdi1P complex ER demanosylation | 2 H2O[endoplasmic reticulum] + KLMA_30617_M9_misf_G2 [endoplasmic reticulum] -> 2 D-mannose [endoplasmic reticulum] + KLMA_30617_M9_misf_G3 [endoplasmic reticulum] | several | - | - | -
KLMA 30617 M9 cycle accumulation sec acc kar2p complex | 100 H2O[endoplasmic reticulum] + 100 ATP [endoplasmic reticulum] + KLMA_30617_M9_misf2 [endoplasmic reticulum] -> 100 H+[endoplasmic reticulum] + 100 phosphate [endoplasmic reticulum] + 100 ADP [endoplasmic reticulum] + KLMA_30617_M9_misfolding_acc [endoplasmic reticulum] | several | - | - | -
KLMA 30728 ERAD misfold sec Kar2p complex | 14 H2O[endoplasmic reticulum] + 14 ATP [endoplasmic reticulum] + KLMA_30728 [endoplasmic reticulum] -> 14 H+[endoplasmic reticulum] + 14 phosphate [endoplasmic reticulum] + 14 ADP [endoplasmic reticulum] + KLMA_30728_misf [endoplasmic reticulum] | several | - | - | -
KLMA 30728 cycle accumulation sec acc kar2p complex | 140 H2O[endoplasmic reticulum] + 140 ATP [endoplasmic reticulum] + KLMA_30728_misf2 [endoplasmic reticulum] -> 140 H+[endoplasmic reticulum] + 140 phosphate [endoplasmic reticulum] + 140 ADP [endoplasmic reticulum] + KLMA_30728_misfolding_acc [endoplasmic reticulum] | several | - | - | -
KLMA_30728_COPII_TransM_ERGL1B_sec_Sec12p_Sar1p_Sec23p_Sec24p_Bet1p_Bos1p_complex Pre budding complex forming for soluble proteins | H2O[endoplasmic reticulum] + GTP [endoplasmic reticulum] + KLMA_30728 [endoplasmic reticulum] -> H+[endoplasmic reticulum] + GDP [endoplasmic reticulum] + phosphate [endoplasmic reticulum] + KLMA_30728_COP_coated [endoplasmic reticulum] | several | - | - | -
KLMA_30728_COPII_common_ERGLA_Sec12p_Sar1p_Sec23p_Sec24p_Erv29p COPII formation | KLMA_30728_COP_coated [endoplasmic reticulum] -> KLMA 30728 COP coated [cytoplasm] | several | - | - | -
KLMA_30728_COPII_common_ERGLA_Ypt1p_Uso1p_bug1p_Bet3p_Bet5p_Trs20p_Trs23p_Trs31p_Trs33p COPII fusion | H2O [cytoplasm] + GTP [cytoplasm] + KLMA 30728 COP coated [cytoplasm] -> H+ [cytoplasm] + phosphate [cytoplasm] + GDP [cytoplasm] + KLMA_30728[Golgi] [Golgi] | several | - | - | -
KLMA_40003_GPI_removal of the unsaturated acyl chain at the sn-2 position of diacylglycerol to form lyso-GPI_Per1p | H2O[endoplasmic reticulum] + KLMA_40003_GPI_G2 [endoplasmic reticulum] -> oleate [endoplasmic reticulum] + KLMA_40003_GPI_G3 [endoplasmic reticulum] | several | - | - | -
KLMA_40003_GPI_C26 saturated acyl chain is transferred to the sn-2 position_Gup1p | hexacosanoyl-CoA [endoplasmic reticulum] + KLMA_40003_GPI_G3 [endoplasmic reticulum] -> H+[endoplasmic reticulum] + coenzyme A[endoplasmic reticulum] + KLMA_40003_GPI_G4 [endoplasmic reticulum] | several | - | - | -
KLMA_40003_GPI_the lipid moiety is further changed to ceramide consisting of PHS with a hydroxy-C26 fatty acid_Cwh43p_Gpi7p_Mcd4p_complex | ceramide-3(C26) [endoplasmic reticulum] + KLMA_40003_GPI_G4 [endoplasmic reticulum] -> 1,2-diacyl-sn-glycerol[endoplasmic reticulum] + KLMA_40003_GPI_G5 [endoplasmic reticulum] | several | - | - | -
KLMA_40003_GPI_removes a PEtN on the second mannose_Ted1p | H2O[endoplasmic reticulum] + KLMA_40003_GPI_G5 [endoplasmic reticulum] -> O-phosphoethanolamine [endoplasmic reticulum] + KLMA_40003_GPI_G6 [endoplasmic reticulum] | several | - | - | -
KLMA_40003_GPI_G6_OG_M1_M9_ER demanosylation_s_ERAD3A_sec_Mns1p_complex | 11 H2O[endoplasmic reticulum] + KLMA_40003_GPI_G6_OG_M1_M9_misf_G1 [endoplasmic reticulum] -> 11 D-mannose [endoplasmic reticulum] + KLMA_40003_GPI_G6_OG_M1_M9_misf_G2 [endoplasmic reticulum] | several | - | - | -
KLMA_40003_GPI_G6_OG_M1_M9_ERNG_FL_NG_Htm1p_Pdi1P complex ER demanosylation | 11 H2O[endoplasmic reticulum] + KLMA_40003_GPI_G6_OG_M1_M9_misf_G2 [endoplasmic reticulum] -> 11 D-mannose [endoplasmic reticulum] + KLMA_40003_GPI_G6_OG_M1_M9_misf_G3 [endoplasmic reticulum] | several | - | - | -
KLMA 40003 GPI G6 OG M1 M9 GPImisfoldII | H2O[endoplasmic reticulum] + KLMA_40003_GPI_G6_OG_M1_M9_misf_G3 [endoplasmic reticulum] -> 6-O-2-O-alpha-D-mannosyl-(1-2)-{alpha-D-mannosyl-2-O-((2-aminoethyl)phosphoryl)-(1-2)-alpha-D-mannosyl-(1-6)-2-O-((2-aminoethyl)phosphoryl)-alpha-D-mannosyl-(1-4)-alpha-D-glucosaminyl}-O-inositol-P-ceramide C (C26) [endoplasmic reticulum] + KLMA_40003_GPI_G6_OG_M1_M9_misf_G4 [endoplasmic reticulum] | several | - | - | -
KLMA_50394_GPI_GPI transfer using sugar and lipid dispatched from misfolded GPI protein_GPIR_complex | 6-O-2-O-alpha-D-mannosyl-(1-2)-{alpha-D-mannosyl-2-O-((2-aminoethyl)phosphoryl)-(1-2)-alpha-D-mannosyl-(1-6)-2-O-((2-aminoethyl)phosphoryl)-alpha-D-mannosyl-(1-4)-alpha-D-glucosaminyl}-O-inositol-P-ceramide C (C26) [endoplasmic reticulum] + KLMA_50394 [endoplasmic reticulum] -> H2O[endoplasmic reticulum] + KLMA_50394_GPI_G6 [endoplasmic reticulum] | several | - | - | -
KLMA_50394_GPI_G6_ERNG_NG_OSTC_complex ER N-glycosylation | Glucose(3)Mannose(9)GlucoseNAc(2)-PP-dolichol [endoplasmic reticulum] + KLMA_50394_GPI_G6 [endoplasmic reticulum] -> dolichyl phosphate[endoplasmic reticulum] + KLMA_50394_GPI_G6_G3M9 [endoplasmic reticulum] | several | - | - | -
KLMA_50394_GPI_G6_ERNG_FLI_NG_Cwh41p_complex ER Glycan trimming I | H2O[endoplasmic reticulum] + KLMA_50394_GPI_G6_G3M9 [endoplasmic reticulum] -> D-glucose[endoplasmic reticulum] + KLMA_50394_GPI_G6_G2M9 [endoplasmic reticulum] | several | - | - | -
KLMA_50394_GPI_G6_ERNG_FLII_NG_Rot2p_complex ER Glycan trimming II | H2O[endoplasmic reticulum] + KLMA_50394_GPI_G6_G2M9 [endoplasmic reticulum] -> D-glucose[endoplasmic reticulum] + KLMA_50394_GPI_G6_G1M9 [endoplasmic reticulum] | several | - | - | -
KLMA_50394_GPI_G6_ERNG_FLIII_NG_Rot2p_complex ER Glycan trimming III | H2O[endoplasmic reticulum] + KLMA_50394_GPI_G6_G1M9 [endoplasmic reticulum] -> D-glucose[endoplasmic reticulum] + KLMA_50394_GPI_G6_M9 [endoplasmic reticulum] | several | - | - | -
KLMA_50394_GPI_G6_ERNG_FLIV_NG_Mns1p_complex ER demanosylation I | H2O[endoplasmic reticulum] + KLMA_50394_GPI_G6_M9 [endoplasmic reticulum] -> D-mannose [endoplasmic reticulum] + KLMA_50394_GPI_G6_M8 [endoplasmic reticulum] | several | - | - | -
KLMA_50394_GPI_G6_M8_COPII_GPI_ERGL1C_sec_Sec12p_Sar1p_Sec23p_Sec24p_Emp24p_Erp1p_Erp2p_Erv25p_Bos1p_Bet1p_complex Pre budding complex forming for GPI-anchored proteins | H2O[endoplasmic reticulum] + GTP [endoplasmic reticulum] + KLMA_50394_GPI_G6_M8 [endoplasmic reticulum] -> H+[endoplasmic reticulum] + GDP [endoplasmic reticulum] + phosphate [endoplasmic reticulum] + KLMA_50394_GPI_G6_M8_GPI_G1_COP [endoplasmic reticulum] | several | - | - | -
KLMA_50394_GPI_G6_M8_COPII_GPI_ERGLB_Sec13p_Sec31p_Sec16p_Sed4p_Sec5p_Sec17p COPII formation | KLMA_50394_GPI_G6_M8_GPI_G1_COP [endoplasmic reticulum] -> KLMA 50394 GPI G6 M8 GPI G2 COP [cytoplasm] | several | - | - | -
KLMA_50394_GPI_G6_M8_COPII_GPI_ERGLB_Ypt1p_Uso1p_bug1p_Bet3p_Bet5p_Trs20p_Trs23p_Trs31p_Trs33p COPII fusion | H2O [cytoplasm] + GTP [cytoplasm] + KLMA 50394 GPI G6 M8 GPI G2 COP [cytoplasm] -> H+ [cytoplasm] + phosphate [cytoplasm] + GDP [cytoplasm] + KLMA 50394 GPI G6 M8[Golgi] [Golgi] | several | - | - | -
KLMA 50394 GPI G6 M9 ERAD misfold sec Kar2p complex | 4 H2O[endoplasmic reticulum] + 4 ATP [endoplasmic reticulum] + KLMA_50394_GPI_G6_M9 [endoplasmic reticulum] -> 4 H+[endoplasmic reticulum] + 4 phosphate [endoplasmic reticulum] + 4 ADP [endoplasmic reticulum] + KLMA_50394_GPI_G6_M9_misf [endoplasmic reticulum] | several | - | - | -
KLMA 40003 GPI G6 OG M1 M9 cycle accumulation sec acc kar2p complex | 120 H2O[endoplasmic reticulum] + 120 ATP [endoplasmic reticulum] + KLMA_40003_GPI_G6_OG_M1_M9_misf2 [endoplasmic reticulum] -> 120 H+[endoplasmic reticulum] + 120 phosphate [endoplasmic reticulum] + 120 ADP [endoplasmic reticulum] + KLMA_40003_GPI_G6_OG_M1_M9_misfolding_acc [endoplasmic reticulum] | several | - | - | -
KLMA 40006 ERAD misfold sec Kar2p complex | 13 H2O[endoplasmic reticulum] + 13 ATP [endoplasmic reticulum] + KLMA_40006 [endoplasmic reticulum] -> 13 H+[endoplasmic reticulum] + 13 phosphate [endoplasmic reticulum] + 13 ADP [endoplasmic reticulum] + KLMA_40006_misf [endoplasmic reticulum] | several | - | - | -
KLMA 40006 cycle accumulation sec acc kar2p complex | 130 H2O[endoplasmic reticulum] + 130 ATP [endoplasmic reticulum] + KLMA_40006_misf2 [endoplasmic reticulum] -> 130 H+[endoplasmic reticulum] + 130 phosphate [endoplasmic reticulum] + 130 ADP [endoplasmic reticulum] + KLMA_40006_misfolding_acc [endoplasmic reticulum] | several | - | - | -
KLMA_40006_COPII_TransM_ERGL1B_sec_Sec12p_Sar1p_Sec23p_Sec24p_Bet1p_Bos1p_complex Pre budding complex forming for soluble proteins | H2O[endoplasmic reticulum] + GTP [endoplasmic reticulum] + KLMA_40006 [endoplasmic reticulum] -> H+[endoplasmic reticulum] + GDP [endoplasmic reticulum] + phosphate [endoplasmic reticulum] + KLMA_40006_COP_coated [endoplasmic reticulum] | several | - | - | -
KLMA_40006_COPII_common_ERGLA_Sec12p_Sar1p_Sec23p_Sec24p_Erv29p COPII formation | KLMA_40006_COP_coated [endoplasmic reticulum] -> KLMA 40006 COP coated [cytoplasm] | several | - | - | -
KLMA_40006_COPII_common_ERGLA_Ypt1p_Uso1p_bug1p_Bet3p_Bet5p_Trs20p_Trs23p_Trs31p_Trs33p COPII fusion | H2O [cytoplasm] + GTP [cytoplasm] + KLMA 40006 COP coated [cytoplasm] -> H+ [cytoplasm] + phosphate [cytoplasm] + GDP [cytoplasm] + KLMA_40006[Golgi] [Golgi] | several | - | - | -
KLMA_40009_ERNG_FLI_NG_Cwh41p_complex ER Glycan trimming I | 2 H2O[endoplasmic reticulum] + KLMA_40009_G3M9 [endoplasmic reticulum] -> 2 D-glucose[endoplasmic reticulum] + KLMA_40009_G2M9 [endoplasmic reticulum] | several | - | - | -
KLMA_40009_ERNG_FLII_NG_Rot2p_complex ER Glycan trimming II | 2 H2O[endoplasmic reticulum] + KLMA_40009_G2M9 [endoplasmic reticulum] -> 2 D-glucose[endoplasmic reticulum] + KLMA_40009_G1M9 [endoplasmic reticulum] | several | - | - | -
KLMA_40009_ERNG_FLIII_NG_Rot2p_complex ER Glycan trimming III | 2 H2O[endoplasmic reticulum] + KLMA_40009_G1M9 [endoplasmic reticulum] -> 2 D-glucose[endoplasmic reticulum] + KLMA_40009_M9 [endoplasmic reticulum] | several | - | - | -
KLMA_40009_ERNG_FLIV_NG_Mns1p_complex ER demanosylation I | 2 H2O[endoplasmic reticulum] + KLMA_40009_M9 [endoplasmic reticulum] -> 2 D-mannose [endoplasmic reticulum] + KLMA_40009_M8 [endoplasmic reticulum] | several | - | - | -
KLMA_40009_M8_COPII_TransM_ERGL1B_sec_Sec12p_Sar1p_Sec23p_Sec24p_Bet1p_Bos1p_complex Pre budding complex forming for soluble proteins | H2O[endoplasmic reticulum] + GTP [endoplasmic reticulum] + KLMA_40009_M8 [endoplasmic reticulum] -> H+[endoplasmic reticulum] + GDP [endoplasmic reticulum] + phosphate [endoplasmic reticulum] + KLMA_40009_M8_COP_coated [endoplasmic reticulum] | several | - | - | -
KLMA_40009_M8_COPII_common_ERGLA_Sec12p_Sar1p_Sec23p_Sec24p_Erv29p COPII formation | KLMA_40009_M8_COP_coated [endoplasmic reticulum] -> KLMA 40009 M8 COP coated [cytoplasm] | several | - | - | -
KLMA_40009_M8_COPII_common_ERGLA_Ypt1p_Uso1p_bug1p_Bet3p_Bet5p_Trs20p_Trs23p_Trs31p_Trs33p COPII fusion | H2O [cytoplasm] + GTP [cytoplasm] + KLMA 40009 M8 COP coated [cytoplasm] -> H+ [cytoplasm] + phosphate [cytoplasm] + GDP [cytoplasm] + KLMA 40009 M8[Golgi] [Golgi] | several | - | - | -
KLMA 40009 M9 ERAD misfold sec Kar2p complex | 17 H2O[endoplasmic reticulum] + 17 ATP [endoplasmic reticulum] + KLMA_40009_M9 [endoplasmic reticulum] -> 17 H+[endoplasmic reticulum] + 17 phosphate [endoplasmic reticulum] + 17 ADP [endoplasmic reticulum] + KLMA_40009_M9_misf [endoplasmic reticulum] | several | - | - | -
KLMA_40009_M9_ER demanosylation_s_ERAD3A_sec_Mns1p_complex | 2 H2O[endoplasmic reticulum] + KLMA_40009_M9_misf_G1 [endoplasmic reticulum] -> 2 D-mannose [endoplasmic reticulum] + KLMA_40009_M9_misf_G2 [endoplasmic reticulum] | several | - | - | -
KLMA_40009_M9_ERNG_FL_NG_Htm1p_Pdi1P complex ER demanosylation | 2 H2O[endoplasmic reticulum] + KLMA_40009_M9_misf_G2 [endoplasmic reticulum] -> 2 D-mannose [endoplasmic reticulum] + KLMA_40009_M9_misf_G3 [endoplasmic reticulum] | several | - | - | -
KLMA 40009 M9 cycle accumulation sec acc kar2p complex | 170 H2O[endoplasmic reticulum] + 170 ATP [endoplasmic reticulum] + KLMA_40009_M9_misf2 [endoplasmic reticulum] -> 170 H+[endoplasmic reticulum] + 170 phosphate [endoplasmic reticulum] + 170 ADP [endoplasmic reticulum] + KLMA_40009_M9_misfolding_acc [endoplasmic reticulum] | several | - | - | -
KLMA_40019_ERNG_FLI_NG_Cwh41p_complex ER Glycan trimming I | 6 H2O[endoplasmic reticulum] + KLMA_40019_G3M9 [endoplasmic reticulum] -> 6 D-glucose[endoplasmic reticulum] + KLMA_40019_G2M9 [endoplasmic reticulum] | several | - | - | -
KLMA_40019_ERNG_FLII_NG_Rot2p_complex ER Glycan trimming II | 6 H2O[endoplasmic reticulum] + KLMA_40019_G2M9 [endoplasmic reticulum] -> 6 D-glucose[endoplasmic reticulum] + KLMA_40019_G1M9 [endoplasmic reticulum] | several | - | - | -
KLMA_40019_ERNG_FLIII_NG_Rot2p_complex ER Glycan trimming III | 6 H2O[endoplasmic reticulum] + KLMA_40019_G1M9 [endoplasmic reticulum] -> 6 D-glucose[endoplasmic reticulum] + KLMA_40019_M9 [endoplasmic reticulum] | several | - | - | -
KLMA_40019_ERNG_FLIV_NG_Mns1p_complex ER demanosylation I | 6 H2O[endoplasmic reticulum] + KLMA_40019_M9 [endoplasmic reticulum] -> 6 D-mannose [endoplasmic reticulum] + KLMA_40019_M8 [endoplasmic reticulum] | several | - | - | -
KLMA_40019_M8_COPII_TransM_ERGL1B_sec_Sec12p_Sar1p_Sec23p_Sec24p_Bet1p_Bos1p_complex Pre budding complex forming for soluble proteins | H2O[endoplasmic reticulum] + GTP [endoplasmic reticulum] + KLMA_40019_M8 [endoplasmic reticulum] -> H+[endoplasmic reticulum] + GDP [endoplasmic reticulum] + phosphate [endoplasmic reticulum] + KLMA_40019_M8_COP_coated [endoplasmic reticulum] | several | - | - | -
KLMA_40019_M8_COPII_common_ERGLA_Sec12p_Sar1p_Sec23p_Sec24p_Erv29p COPII formation | KLMA_40019_M8_COP_coated [endoplasmic reticulum] -> KLMA 40019 M8 COP coated [cytoplasm] | several | - | - | -
KLMA_40019_M8_COPII_common_ERGLA_Ypt1p_Uso1p_bug1p_Bet3p_Bet5p_Trs20p_Trs23p_Trs31p_Trs33p COPII fusion | H2O [cytoplasm] + GTP [cytoplasm] + KLMA 40019 M8 COP coated [cytoplasm] -> H+ [cytoplasm] + phosphate [cytoplasm] + GDP [cytoplasm] + KLMA 40019 M8[Golgi] [Golgi] | several | - | - | -
KLMA 40019 M9 ERAD misfold sec Kar2p complex | 14 H2O[endoplasmic reticulum] + 14 ATP [endoplasmic reticulum] + KLMA_40019_M9 [endoplasmic reticulum] -> 14 H+[endoplasmic reticulum] + 14 phosphate [endoplasmic reticulum] + 14 ADP [endoplasmic reticulum] + KLMA_40019_M9_misf [endoplasmic reticulum] | several | - | - | -
KLMA_40019_M9_ER demanosylation_s_ERAD3A_sec_Mns1p_complex | 6 H2O[endoplasmic reticulum] + KLMA_40019_M9_misf_G1 [endoplasmic reticulum] -> 6 D-mannose [endoplasmic reticulum] + KLMA_40019_M9_misf_G2 [endoplasmic reticulum] | several | - | - | -
KLMA_40019_M9_ERNG_FL_NG_Htm1p_Pdi1P complex ER demanosylation | 6 H2O[endoplasmic reticulum] + KLMA_40019_M9_misf_G2 [endoplasmic reticulum] -> 6 D-mannose [endoplasmic reticulum] + KLMA_40019_M9_misf_G3 [endoplasmic reticulum] | several | - | - | -
KLMA 40019 M9 cycle accumulation sec acc kar2p complex | 140 H2O[endoplasmic reticulum] + 140 ATP [endoplasmic reticulum] + KLMA_40019_M9_misf2 [endoplasmic reticulum] -> 140 H+[endoplasmic reticulum] + 140 phosphate [endoplasmic reticulum] + 140 ADP [endoplasmic reticulum] + KLMA_40019_M9_misfolding_acc [endoplasmic reticulum] | several | - | - | -
KLMA_40070_GPI_removal of the unsaturated acyl chain at the sn-2 position of diacylglycerol to form lyso-GPI_Per1p | H2O[endoplasmic reticulum] + KLMA_40070_GPI_G2 [endoplasmic reticulum] -> oleate [endoplasmic reticulum] + KLMA_40070_GPI_G3 [endoplasmic reticulum] | several | - | - | -
KLMA_40070_GPI_C26 saturated acyl chain is transferred to the sn-2 position_Gup1p | hexacosanoyl-CoA [endoplasmic reticulum] + KLMA_40070_GPI_G3 [endoplasmic reticulum] -> H+[endoplasmic reticulum] + coenzyme A[endoplasmic reticulum] + KLMA_40070_GPI_G4 [endoplasmic reticulum] | several | - | - | -
KLMA_40070_GPI_the lipid moiety is further changed to ceramide consisting of PHS with a hydroxy-C26 fatty acid_Cwh43p_Gpi7p_Mcd4p_complex | ceramide-3(C26) [endoplasmic reticulum] + KLMA_40070_GPI_G4 [endoplasmic reticulum] -> 1,2-diacyl-sn-glycerol[endoplasmic reticulum] + KLMA_40070_GPI_G5 [endoplasmic reticulum] | several | - | - | -
KLMA_40070_GPI_removes a PEtN on the second mannose_Ted1p | H2O[endoplasmic reticulum] + KLMA_40070_GPI_G5 [endoplasmic reticulum] -> O-phosphoethanolamine [endoplasmic reticulum] + KLMA_40070_GPI_G6 [endoplasmic reticulum] | several | - | - | -
KLMA_40070_GPI_G6_M9_ER demanosylation_s_ERAD3A_sec_Mns1p_complex | 4 H2O[endoplasmic reticulum] + KLMA_40070_GPI_G6_M9_misf_G1 [endoplasmic reticulum] -> 4 D-mannose [endoplasmic reticulum] + KLMA_40070_GPI_G6_M9_misf_G2 [endoplasmic reticulum] | several | - | - | -
KLMA_40070_GPI_G6_M9_ERNG_FL_NG_Htm1p_Pdi1P complex ER demanosylation | 4 H2O[endoplasmic reticulum] + KLMA_40070_GPI_G6_M9_misf_G2 [endoplasmic reticulum] -> 4 D-mannose [endoplasmic reticulum] + KLMA_40070_GPI_G6_M9_misf_G3 [endoplasmic reticulum] | several | - | - | -
KLMA 40070 GPI G6 M9 GPImisfoldII | H2O[endoplasmic reticulum] + KLMA_40070_GPI_G6_M9_misf_G3 [endoplasmic reticulum] -> 6-O-2-O-alpha-D-mannosyl-(1-2)-{alpha-D-mannosyl-2-O-((2-aminoethyl)phosphoryl)-(1-2)-alpha-D-mannosyl-(1-6)-2-O-((2-aminoethyl)phosphoryl)-alpha-D-mannosyl-(1-4)-alpha-D-glucosaminyl}-O-inositol-P-ceramide C (C26) [endoplasmic reticulum] + KLMA_40070_GPI_G6_M9_misf_G4 [endoplasmic reticulum] | several | - | - | -
KLMA_80362_GPI_GPI transfer using sugar and lipid dispatched from misfolded GPI protein_GPIR_complex | 6-O-2-O-alpha-D-mannosyl-(1-2)-{alpha-D-mannosyl-2-O-((2-aminoethyl)phosphoryl)-(1-2)-alpha-D-mannosyl-(1-6)-2-O-((2-aminoethyl)phosphoryl)-alpha-D-mannosyl-(1-4)-alpha-D-glucosaminyl}-O-inositol-P-ceramide C (C26) [endoplasmic reticulum] + KLMA_80362 [endoplasmic reticulum] -> H2O[endoplasmic reticulum] + KLMA_80362_GPI_G6 [endoplasmic reticulum] | several | - | - | -
KLMA 80362 GPI G6 ERAD misfold sec Kar2p complex | 6 H2O[endoplasmic reticulum] + 6 ATP [endoplasmic reticulum] + KLMA_80362_GPI_G6 [endoplasmic reticulum] -> 6 H+[endoplasmic reticulum] + 6 phosphate [endoplasmic reticulum] + 6 ADP [endoplasmic reticulum] + KLMA_80362_GPI_G6_misf [endoplasmic reticulum] | several | - | - | -
KLMA_80362_GPI_G6_COPII_GPI_ERGL1C_sec_Sec12p_Sar1p_Sec23p_Sec24p_Emp24p_Erp1p_Erp2p_Erv25p_Bos1p_Bet1p_complex Pre budding complex forming for GPI-anchored proteins | H2O[endoplasmic reticulum] + GTP [endoplasmic reticulum] + KLMA_80362_GPI_G6 [endoplasmic reticulum] -> H+[endoplasmic reticulum] + GDP [endoplasmic reticulum] + phosphate [endoplasmic reticulum] + KLMA_80362_GPI_G6_GPI_G1_COP [endoplasmic reticulum] | several | - | - | -
KLMA_80362_GPI_G6_COPII_GPI_ERGLB_Sec13p_Sec31p_Sec16p_Sed4p_Sec5p_Sec17p COPII formation | KLMA_80362_GPI_G6_GPI_G1_COP [endoplasmic reticulum] -> KLMA 80362 GPI G6 GPI G2 COP [cytoplasm] | several | - | - | -
KLMA_80362_GPI_G6_COPII_GPI_ERGLB_Ypt1p_Uso1p_bug1p_Bet3p_Bet5p_Trs20p_Trs23p_Trs31p_Trs33p COPII fusion | H2O [cytoplasm] + GTP [cytoplasm] + KLMA 80362 GPI G6 GPI G2 COP [cytoplasm] -> H+ [cytoplasm] + phosphate [cytoplasm] + GDP [cytoplasm] + KLMA 80362 GPI G6[Golgi] [Golgi] | several | - | - | -
KLMA 40070 GPI G6 M9 cycle accumulation sec acc kar2p complex | 120 H2O[endoplasmic reticulum] + 120 ATP [endoplasmic reticulum] + KLMA_40070_GPI_G6_M9_misf2 [endoplasmic reticulum] -> 120 H+[endoplasmic reticulum] + 120 phosphate [endoplasmic reticulum] + 120 ADP [endoplasmic reticulum] + KLMA_40070_GPI_G6_M9_misfolding_acc [endoplasmic reticulum] | several | - | - | -
KLMA_40084_ERNG_FLI_NG_Cwh41p_complex ER Glycan trimming I | 4 H2O[endoplasmic reticulum] + KLMA_40084_G3M9 [endoplasmic reticulum] -> 4 D-glucose[endoplasmic reticulum] + KLMA_40084_G2M9 [endoplasmic reticulum] | several | - | - | -
KLMA_40084_ERNG_FLII_NG_Rot2p_complex ER Glycan trimming II | 4 H2O[endoplasmic reticulum] + KLMA_40084_G2M9 [endoplasmic reticulum] -> 4 D-glucose[endoplasmic reticulum] + KLMA_40084_G1M9 [endoplasmic reticulum] | several | - | - | -
KLMA_40084_ERNG_FLIII_NG_Rot2p_complex ER Glycan trimming III | 4 H2O[endoplasmic reticulum] + KLMA_40084_G1M9 [endoplasmic reticulum] -> 4 D-glucose[endoplasmic reticulum] + KLMA_40084_M9 [endoplasmic reticulum] | several | - | - | -
KLMA_40084_ERNG_FLIV_NG_Mns1p_complex ER demanosylation I | 4 H2O[endoplasmic reticulum] + KLMA_40084_M9 [endoplasmic reticulum] -> 4 D-mannose [endoplasmic reticulum] + KLMA_40084_M8 [endoplasmic reticulum] | several | - | - | -
KLMA_40084_M8_COPII_TransM_ERGL1B_sec_Sec12p_Sar1p_Sec23p_Sec24p_Bet1p_Bos1p_complex Pre budding complex forming for soluble proteins | H2O[endoplasmic reticulum] + GTP [endoplasmic reticulum] + KLMA_40084_M8 [endoplasmic reticulum] -> H+[endoplasmic reticulum] + GDP [endoplasmic reticulum] + phosphate [endoplasmic reticulum] + KLMA_40084_M8_COP_coated [endoplasmic reticulum] | several | - | - | -
KLMA_40084_M8_COPII_common_ERGLA_Sec12p_Sar1p_Sec23p_Sec24p_Erv29p COPII formation | KLMA_40084_M8_COP_coated [endoplasmic reticulum] -> KLMA 40084 M8 COP coated [cytoplasm] | several | - | - | -
KLMA_40084_M8_COPII_common_ERGLA_Ypt1p_Uso1p_bug1p_Bet3p_Bet5p_Trs20p_Trs23p_Trs31p_Trs33p COPII fusion | H2O [cytoplasm] + GTP [cytoplasm] + KLMA 40084 M8 COP coated [cytoplasm] -> H+ [cytoplasm] + phosphate [cytoplasm] + GDP [cytoplasm] + KLMA 40084 M8[Golgi] [Golgi] | several | - | - | -
KLMA 40084 M9 ERAD misfold sec Kar2p complex | 14 H2O[endoplasmic reticulum] + 14 ATP [endoplasmic reticulum] + KLMA_40084_M9 [endoplasmic reticulum] -> 14 H+[endoplasmic reticulum] + 14 phosphate [endoplasmic reticulum] + 14 ADP [endoplasmic reticulum] + KLMA_40084_M9_misf [endoplasmic reticulum] | several | - | - | -
KLMA_40084_M9_ER demanosylation_s_ERAD3A_sec_Mns1p_complex | 4 H2O[endoplasmic reticulum] + KLMA_40084_M9_misf_G1 [endoplasmic reticulum] -> 4 D-mannose [endoplasmic reticulum] + KLMA_40084_M9_misf_G2 [endoplasmic reticulum] | several | - | - | -
KLMA_40084_M9_ERNG_FL_NG_Htm1p_Pdi1P complex ER demanosylation | 4 H2O[endoplasmic reticulum] + KLMA_40084_M9_misf_G2 [endoplasmic reticulum] -> 4 D-mannose [endoplasmic reticulum] + KLMA_40084_M9_misf_G3 [endoplasmic reticulum] | several | - | - | -
KLMA 40084 M9 cycle accumulation sec acc kar2p complex | 140 H2O[endoplasmic reticulum] + 140 ATP [endoplasmic reticulum] + KLMA_40084_M9_misf2 [endoplasmic reticulum] -> 140 H+[endoplasmic reticulum] + 140 phosphate [endoplasmic reticulum] + 140 ADP [endoplasmic reticulum] + KLMA_40084_M9_misfolding_acc [endoplasmic reticulum] | several | - | - | -
KLMA_40087_OG_M1_ERNG_FLI_NG_Cwh41p_complex ER Glycan trimming I | H2O[endoplasmic reticulum] + KLMA_40087_OG_M1_G3M9 [endoplasmic reticulum] -> D-glucose[endoplasmic reticulum] + KLMA_40087_OG_M1_G2M9 [endoplasmic reticulum] | several | - | - | -
KLMA_40087_OG_M1_ERNG_FLII_NG_Rot2p_complex ER Glycan trimming II | H2O[endoplasmic reticulum] + KLMA_40087_OG_M1_G2M9 [endoplasmic reticulum] -> D-glucose[endoplasmic reticulum] + KLMA_40087_OG_M1_G1M9 [endoplasmic reticulum] | several | - | - | -
KLMA_40087_OG_M1_ERNG_FLIII_NG_Rot2p_complex ER Glycan trimming III | H2O[endoplasmic reticulum] + KLMA_40087_OG_M1_G1M9 [endoplasmic reticulum] -> D-glucose[endoplasmic reticulum] + KLMA_40087_OG_M1_M9 [endoplasmic reticulum] | several | - | - | -
KLMA_40087_OG_M1_ERNG_FLIV_NG_Mns1p_complex ER demanosylation I | H2O[endoplasmic reticulum] + KLMA_40087_OG_M1_M9 [endoplasmic reticulum] -> D-mannose [endoplasmic reticulum] + KLMA_40087_OG_M1_M8 [endoplasmic reticulum] | several | - | - | -
KLMA_40087_OG_M1_M8_COPII_TransM_ERGL1B_sec_Sec12p_Sar1p_Sec23p_Sec24p_Bet1p_Bos1p_complex Pre budding complex forming for soluble proteins | H2O[endoplasmic reticulum] + GTP [endoplasmic reticulum] + KLMA_40087_OG_M1_M8 [endoplasmic reticulum] -> H+[endoplasmic reticulum] + GDP [endoplasmic reticulum] + phosphate [endoplasmic reticulum] + KLMA_40087_OG_M1_M8_COP_coated [endoplasmic reticulum] | several | - | - | -

Subsystem: Transport